Cardiolipin Biosynthesis CL(13:0/18:2(9Z,11Z)/i-21:0/22:0) (SMP0270088)

Organism: Mus musculus
Category: Metabolite Pathway / Metabolic

Summary:
Cardiolipin (CL) is an important component of the inner mitochondrial membrane where it constitutes about 20% of the total lipid composition. It is essential for the optimal function of numerous enzymes that are involved in mitochondrial energy metabolism (Wikipedia). Cardiolipin biosynthesis occurs mainly in the mitochondria, but there also exists an alternative synthesis route for CDP-diacylglycerol that takes place in the endoplasmic reticulum. This second route may supplement this pathway. All membrane-localized enzymes are coloured dark green in the image. First, dihydroxyacetone phosphate (or glycerone phosphate) from glycolysis is used by the cytosolic enzyme glycerol-3-phosphate dehydrogenase [NAD(+)] to synthesize sn-glycerol 3-phosphate. Second, the mitochondrial outer membrane enzyme glycerol-3-phosphate acyltransferase esterifies an acyl-group to the sn-1 position of sn-glycerol 3-phosphate to form 1-acyl-sn-glycerol 3-phosphate (lysophosphatidic acid or LPA). Third, the enzyme 1-acyl-sn-glycerol-3-phosphate acyltransferase converts LPA into phosphatidic acid (PA or 1,2-diacyl-sn-glycerol 3-phosphate) by esterifying an acyl-group to the sn-2 position of the glycerol backbone. PA is then transferred to the inner mitochondrial membrane to continue cardiolipin synthesis. Fourth, magnesium-dependent phosphatidate cytidylyltransferase catalyzes the conversion of PA into CDP-diacylglycerol. Fifth, CDP-diacylglycerol--glycerol-3-phosphate 3-phosphatidyltransferase synthesizes phosphatidylglycerophosphate (PGP). Sixth, phosphatidylglycerophosphatase and protein-tyrosine phosphatase dephosphorylates PGP to form phosphatidylglycerol (PG). Last, cardiolipin synthase catalyzes the synthesis of cardiolipin by transferring a phosphatidyl group from a second CDP-diacylglycerol to PG. It requires a divalent metal cation cofactor.

References:
PMID 3027100, PMID 3755721, PMID 3015943, PMID 1721057, PMID 16682971, PMID 16141072